Galactose metabolism in Enterococcus faecalis SF24396
Subsystem of AGORA2 Enterococcus faecalis SF24396, a genome-scale metabolic model of Enterococcus faecalis SF24396, version 2.01. It holds 7 reactions and 11 genes.

- H2O + Lactose → D-Galactose + D-glucose in the cytosol. b-galactosidase (EC 3.2.1.23), encoded by UMO_RS11365. MetaNetX MNXR93705.
- ATP + D-Galactose → ADP + D-galactopyranose 1-phosphate + H+ in the cytosol. Galactokinase (EC 2.7.1.6), encoded by UMO_RS08090. MetaNetX MNXR32659.
- D-galactopyranose 1-phosphate + H+ + UTP ⇌ Diphosphate + UDP-D-galactose(2-) in the cytosol. Galactose-1-Phosphate Uridylyltransferase (EC 2.7.7.10, 2.7.7.64), encoded by UMO_RS08100 or UMO_RS14925. Rhea 14212; KEGG R00502; MetaNetX MNXR100014.
- UDPglucose ⇌ UDP-D-galactose(2-) in the cytosol. UDPglucose 4-Epimerase (EC 5.1.3.2), encoded by UMO_RS12445 or UMO_RS05955 or UMO_RS14930 or UMO_RS08095. KEGG R00291; MetaNetX MNXR105057.
- D-galactopyranose 1-phosphate + UDPglucose ⇌ D-Glucose 1-phosphate + UDP-D-galactose(2-) in the cytosol. UDPglucose-Hexose-1-Phosphate Uridylyltransferase (EC 2.7.7.12), no gene assigned. KEGG R00955; MetaNetX MNXR105090.
- D-Glucose 1-phosphate + H+ + UTP ⇌ Diphosphate + UDPglucose in the cytosol. UTP-Glucose-1-Phosphate Uridylyltransferase (EC 2.7.7.9), encoded by UMO_RS11090. MetaNetX MNXR69105.
- D-Tagatose 1,6-biphosphate ⇌ Dihydroxyacetone phosphate + Glyceraldehyde 3-phosphate in the cytosol. Tagatose-bisphosphate aldolase (EC 4.1.2.40), encoded by UMO_RS06215 or UMO_RS11375. MetaNetX MNXR51075.

Genes: UMO_RS08090, UMO_RS08100, UMO_RS14925, UMO_RS11090, UMO_RS11365, UMO_RS06215, UMO_RS11375, UMO_RS12445, UMO_RS05955, UMO_RS14930, UMO_RS08095